# Cardiolipin Biosynthesis CL(8:0/a-17:0/i-17:0/18:2(9Z,11Z)) (PW576507)

Organism: Bos taurus
Category: Metabolic
Propagated by homology from PW371793

## Description
Cardiolipin (CL) is an important component of the inner mitochondrial membrane where it constitutes about 20% of the total lipid composition. It is essential for the optimal function of numerous enzymes that are involved in mitochondrial energy metabolism (Wikipedia). Cardiolipin biosynthesis occurs mainly in the mitochondria, but there also exists an alternative synthesis route for CDP-diacylglycerol that takes place in the endoplasmic reticulum. This second route may supplement this pathway. All membrane-localized enzymes are coloured dark green in the image. First, dihydroxyacetone phosphate (or glycerone phosphate) from glycolysis is used by the cytosolic enzyme glycerol-3-phosphate dehydrogenase [NAD(+)] to synthesize sn-glycerol 3-phosphate. Second, the mitochondrial outer membrane enzyme glycerol-3-phosphate acyltransferase esterifies an acyl-group to the sn-1 position of sn-glycerol 3-phosphate to form 1-acyl-sn-glycerol 3-phosphate (lysophosphatidic acid or LPA). Third, the enzyme 1-acyl-sn-glycerol-3-phosphate acyltransferase converts LPA into phosphatidic acid (PA or 1,2-diacyl-sn-glycerol 3-phosphate) by esterifying an acyl-group to the sn-2 position of the glycerol backbone. PA is then transferred to the inner mitochondrial membrane to continue cardiolipin synthesis. Fourth, magnesium-dependent phosphatidate cytidylyltransferase catalyzes the conversion of PA into CDP-diacylglycerol. Fifth, CDP-diacylglycerol--glycerol-3-phosphate 3-phosphatidyltransferase synthesizes phosphatidylglycerophosphate (PGP). Sixth, phosphatidylglycerophosphatase and protein-tyrosine phosphatase dephosphorylates PGP to form phosphatidylglycerol (PG). Last, cardiolipin synthase catalyzes the synthesis of cardiolipin by transferring a phosphatidyl group from a second CDP-diacylglycerol to PG. It requires a divalent metal cation cofactor.

## Reactions among these elements
1. Dihydroxyacetone phosphate + NADH => Glycerol 3-phosphate + NAD; catalyst: Glycerol-3-phosphate dehydrogenase [NAD(+)], cytoplasmic (GPD1)
2. Octanoyl-CoA + Glycerol 3-phosphate => Coenzyme A + LysoPA(8:0/0:0); catalyst: Glycerol-3-phosphate acyltransferase (GNPAT)
3. LysoPA(8:0/0:0) + Anteisoheptadecanoyl-CoA => Coenzyme A + PA(8:0/a-17:0); catalyst: 1-Acyl-sn-glycerol-3-phosphate acyltransferase epsilon

## Proteins
Glycerol-3-phosphate dehydrogenase [NAD(+)], cytoplasmic (GPD1, Q5EA88); Glycerol-3-phosphate dehydrogenase [NAD(+)], cytoplasmic (GPD1, Q2HJE6); Phosphatidate cytidylyltransferase 2 (CDS2, A0JNC1); CDP-diacylglycerol--glycerol-3-phosphate 3-phosphatidyltransferase, mitochondrial (PGS1, Q2KJ28); Glycerol-3-phosphate acyltransferase; 1-Acyl-sn-glycerol-3-phosphate acyltransferase epsilon; Phosphatidylglycerophosphatase and protein-tyrosine phosphatase 1; Cardiolipin synthase

## Genes in the diagram
GPAM, AGPAT4, PTPMT1, CRLS1

## Metabolites
Anteisoheptadecanoyl-CoA; CDP-DG(i-17:0/18:2(9Z,11Z)); Coenzyme A; Cytidine monophosphate; Cytidine triphosphate; Dihydroxyacetone phosphate; Glycerol 3-phosphate; Hydrogen Ion; LysoPA(8:0/0:0); NAD; NADH; Octanoyl-CoA; PA(8:0/a-17:0); PG(16:0/16:0); Phosphate; Pyrophosphate; Water